One subsystem of 72361.9 (emmamglass/ProbioticsAndWomensHealth), a genome-scale metabolic model of Bacillus vallismortis: 31 reactions and 41 genes.
The model file names no subsystems; reactions are grouped by the subsystem or pathway that their identifiers have in BiGG, VMH, KEGG or MetaCyc, so a group may be only a fragment of its pathway.
Identifiers like mbry:B1812_16085 are KEGG genes, often of other species, which seem to stand in for this genome's matching genes.

- S-Adenosyl-L-methionine + Precorrin 5 + H2O <-> S-Adenosyl-homocysteine + Acetate + Precorrin 6A + 2 H+ in the cytosol. Precorrin 5 <=> Precorrin 6X (EC 2.1.1.152), encoded by mbry:B1812_16085.
- Cobalt-precorrin 5B + S-Adenosyl-L-methionine <-> Cobalt-precorrin 6 + S-Adenosyl-homocysteine + H+ in the cytosol. S-Adenosyl-L-Methionine:Cobalt-Precorrin-5B (C1)-Methyltransferase (EC 2.1.1.195), encoded by fpa:FPR_29210 or fpr:FP2_02770 or pth:PTH_0951.
- 2 S-Adenosyl-L-methionine + UroporphyrinogenIII <-> Precorrin 2 + 2 S-Adenosyl-homocysteine + H+ in the cytosol. Uroporphyrinogen Methyltransferase (EC 2.1.1.107), encoded by tvu:AB849_013105 or bst:GYO_0535 or bsu:BSU15610.
- NAD + Precorrin 2 <-> NADH + 2 H+ + Sirohydrochlorin in the cytosol. S-Adenosyl-L-methionine:uroporphyrin-III C-methyltransferase (EC 1.3.1.76), encoded by bss:BSUW23_08045.
- Co2+ + Sirohydrochlorin <-> Cobalt-precorrin 2 + 2 H+ in the cytosol. Anaerobic Cobalt Chelatase (EC 4.99.1.3), encoded by kal:KALB_1452 or lgo:JCM16774_2166.
- Sirohydrochlorin + Fe2+ <-> Siroheme + 2 H+ in the cytosol. Sirohydrochlorin Ferrochelatase (EC 4.99.1.4), encoded by bss:BSUW23_08045 or bss:BSUW23_08040.
- Cobalt-precorrin 8 <-> Cobyrinate + H+ in the cytosol. precorrin-8X methylmutase (EC 5.4.1.2, 5.4.99.60), encoded by oac:Oscil6304_2048.
- Precorrin 8 + 3 H+ <-> Hydrogenobyrinate in the cytosol. Precorrin 8X 11,12-methylmutase (EC 5.4.1.2, 5.4.99.61), encoded by oac:Oscil6304_2048.
- 2-devinyl-2-hydroxyethylchlorophyllide a + 2 H+ + Reducedferredoxin <-> 3-Hydroxyethylbacteriochlorophyllide a + Oxidizedferredoxin in the cytosol. 3-hydroxyethylbacteriochlorophyllide-a:ferredoxin oxidoreductase, encoded by rbl:B6K69_00190.
- Chlorophyllide + 2 H+ + Reducedferredoxin <-> 2-deacetyl-2-vinyl bacteriochlorophyllide a + Oxidizedferredoxin in the cytosol. 3-vinylbacteriochlorophyllide-a:ferredoxin oxidoreductase, encoded by rbl:B6K69_00190.
- UroporphyrinogenI + 4 H+ -> CoproporphyrinogenI + 4 CO2 in the cytosol. RXN-10642 (EC 4.1.1.37), encoded by bss:BSUW23_05120.
- O2 + 4 H+ + 4 Fe2+ <-> 4 fe3 + 2 H2O in the cytosol. Ferroxidase, Iron Ii:Oxygen Oxidoreductase (EC 1.16.3.1), encoded by tep:TepRe1_0133 or ddh:Desde_2008 or smt:Smal_1283.
- L-Glutamate1-semialdehyde <-> 5-Aminolevulinate in the cytosol. (S)-4-Amino-5-oxopentanoate 4,5-aminomutase (EC 5.4.3.8), encoded by bss:BSUW23_04385 or bst:GYO_3056 or lbi:LEPBI_I2033.
- 2 5-Aminolevulinate -> 2 H2O + H+ + Porphobilinogen in the cytosol. 5-Aminolevulinate hydro-lyase(adding 5-aminolevulinate and (EC 4.2.1.24), encoded by bsl:A7A1_0455.
- 4 Porphobilinogen + H2O -> 4 NH3 + Hydroxymethylbilane in the cytosol. (4-[2-carboxyethyl]-3-[carboxymethyl]pyrrol-2-yl)methyltransferase (hydrolysing) (EC 2.5.1.61, 4.3.1.8), encoded by bst:GYO_3059.
- Hydroxymethylbilane <-> UroporphyrinogenIII + H2O in the cytosol. Hydroxymethylbilane hydro-lyase(cyclizing) (EC 4.2.1.75), encoded by tvu:AB849_013105 or bst:GYO_0535 or bss:BSUW23_06225 or bst:GYO_3058 or ial:IALB_0540.
- 4 H+ + UroporphyrinogenIII -> 4 CO2 + CoproporphyrinogenIII in the cytosol. Uroporphyrinogen Iii Decarboxylase (EC 4.1.1.37), encoded by bss:BSUW23_05120.
- CoproporphyrinogenIII + 2 S-Adenosyl-L-methionine <-> ProtoporphyrinogenIX + 2 5'-Deoxyadenosine + 2 CO2 + 2 L-Methionine in the cytosol. Coproporphyrinogen-Iii:S-Adenosyl-L-Methionine Oxidoreductase(Decarboxylating) (EC 1.3.98.3, 1.3.99.22), encoded by bst:GYO_1275 or bst:GYO_2818.
- 3 O2 + 2 ProtoporphyrinogenIX <-> 6 H2O + 2 Protoporphyrin in the cytosol. Protoporphyrinogen Oxidase (Ppox) (EC 1.3.3.4), encoded by bjs:MY9_1115.
- Protoporphyrin + Fe2+ <-> Heme + 2 H+ in the cytosol. FCLT (EC 4.99.1.1), encoded by bsus:Q433_05735 or prl:BCB70_04945.
- H2O + Heme + Farnesyldiphosphate <-> hemeO + PPi + H+ in the cytosol. Heme O Biosynthesis (EC 2.5.1.-), encoded by bst:GYO_1513 or bsu:BSU14880.
- Mg + H2O + ATP + Protoporphyrin <-> Mg-protoporphyrin IX + ADP + Phosphate + 3 H+ in the cytosol. Magnesium-protoporphyrin IX chelatase (EC 6.6.1.1), encoded by mka:MK0192.
- Dimethylbenzimidazole + Nicotinate ribonucleotide <-> H+ + Niacin + alpha-Ribazole 5'-phosphate in the cytosol. CobT (EC 2.4.2.21), encoded by bpsa:BBU_1201.
- alpha-Ribazole 5'-phosphate + H2O -> alpha-Ribazole + Phosphate in the cytosol. alpha-ribazole 5-phosphate phosphatase (EC 3.1.3.73), encoded by sacg:FDZ84_20415 or cig:E7741_09155 or lrs:PX52LOC_06889 or thep:DYI95_010310.
- Cobinamide + ATP <-> Triphosphate + Adenosyl cobinamide in the cytosol. ATP:cobinamide Cobeta-adenosyltransferase (EC 2.5.1.17), encoded by bso:BSNT_09823.
- Cob(I)yrinate diamide + ATP <-> Adenosyl cobyrinate diamide + Triphosphate in the cytosol. ATP:cob(I)yrinic acid-a,c-diamide Cobeta-adenosyltransferase (EC 2.5.1.17), encoded by bso:BSNT_09823.
- Cbl + ATP <-> Calomide + Triphosphate in the cytosol. Atp:Cob(I)Alamin Co-Beta-Adenosyltransferase (EC 2.5.1.17), encoded by bso:BSNT_09823.
- Adenosyl cobinamide + GTP <-> GDP + Adenosyl cobinamide phosphate + H+ in the cytosol. rxn04413 (EC 2.7.1.156), encoded by adg:Adeg_1704.
- GTP + Adenosyl cobinamide phosphate <-> Adenosylcobinamide-GDP + PPi in the cytosol. Adenosyl cobinamide phosphate guanyltransferase (EC 2.7.7.62), encoded by adg:Adeg_1704.
- Adenosyl cobinamide + ATP <-> Adenosyl cobinamide phosphate + ADP + H+ in the cytosol. Adenosyl cobinamide kinase (EC 2.7.1.156), encoded by adg:Adeg_1704.
- Protochlorophyllide + H2O + ATP + H+ <-> ADP + Phosphate + Chlorophyllide in the cytosol. Atp-Dependent Ferredoxin:Protochlorophyllide-A 7,8-Oxidoreductase (EC 1.18.-.-, 1.3.7.7), encoded by bro:BRAD285_5759.

Genes: mbry:B1812_16085, bst:GYO_3059, fpa:FPR_29210, fpr:FP2_02770, pth:PTH_0951, tvu:AB849_013105, bst:GYO_0535, bss:BSUW23_06225, bst:GYO_3058, ial:IALB_0540, bsu:BSU15610, adg:Adeg_1704, bst:GYO_1275, bst:GYO_2818, kal:KALB_1452, lgo:JCM16774_2166, oac:Oscil6304_2048, rbl:B6K69_00190, bsus:Q433_05735, prl:BCB70_04945, bss:BSUW23_08045, bss:BSUW23_08040, bss:BSUW23_05120, tep:TepRe1_0133, ddh:Desde_2008, smt:Smal_1283, bss:BSUW23_04385, bst:GYO_3056, lbi:LEPBI_I2033, sacg:FDZ84_20415, cig:E7741_09155, lrs:PX52LOC_06889, thep:DYI95_010310, bsl:A7A1_0455, mka:MK0192, bpsa:BBU_1201, bst:GYO_1513, bsu:BSU14880, bso:BSNT_09823, bjs:MY9_1115, bro:BRAD285_5759

Subsystem: Porphyrin and chlorophyll metabolism